N_pharaonis_iOG654 (ankueken/SCC): Streptomycin biosynthesis
Organism: an organism or community that the file does not name
4 reactions and 1 gene.
The model file names no subsystems; reactions are grouped by the subsystem or pathway that their identifiers have in BiGG, VMH, KEGG or MetaCyc, so a group may be only a fragment of its pathway.

1. 2.7.7.24_k1
   D-Glucose 1-phosphate + dTTP + Enzyme_GPR_434 => Enzyme_GPR_434_complex
   Genes: Empty_grRule_49

2. 2.7.7.24_k1
   Enzyme_GPR_434_complex => D-Glucose 1-phosphate + dTTP + Enzyme_GPR_434
   Genes: Empty_grRule_49

3. 2.7.7.24_k2
   Pyrophosphate + dTDPglucose + Enzyme_GPR_434 => Enzyme_GPR_434_complex
   Genes: Empty_grRule_49

4. 2.7.7.24_k2
   Enzyme_GPR_434_complex => Pyrophosphate + dTDPglucose + Enzyme_GPR_434
   Genes: Empty_grRule_49